# Metabolic pathways - Cupriavidus necator NH9 (part 6 of 11)
KEGG pathway cuh01100
Organism: Cupriavidus necator NH9 (Prokaryotes > Bacteria > Betaproteobacteria > Cupriavidus)
Derived from the reference map by orthology, which does not show that the pathway is active here.

[Trans-cinnamate degradation, trans-cinnamate => acetyl-CoA (module M00545, partly present)]
1. trans-Cinnamate <=> cis-3-(3-Carboxyethenyl)-3,5-cyclohexadiene-1,2-diol. trans-Cinnamate + Oxygen + NADH + H+ <=> cis-3-(3-Carboxyethenyl)-3,5-cyclohexadiene-1,2-diol + NAD+ (R06783, EC 1.14.12.19). Catalysed by 3-phenylpropionate/trans-cinnamate dioxygenase ferredoxin reductase component: BJN34_09625, BJN34_15065, BJN34_18160, BJN34_29235, BJN34_29475; 3-phenylpropionate/trans-cinnamate dioxygenase ferredoxin component: BJN34_28140, BJN34_28530, BJN34_29470.
2. cis-3-(3-Carboxyethenyl)-3,5-cyclohexadiene-1,2-diol <=> trans-2,3-Dihydroxycinnamate. Reaction R06785. No gene is listed for this step.
3. From the substrate of step 1: trans-Cinnamate <=> trans-3-Hydroxycinnamate. Reaction R06781. No gene is listed for this step.
4. trans-3-Hydroxycinnamate <=> trans-2,3-Dihydroxycinnamate. trans-3-Hydroxycinnamate + Oxygen + NADH + H+ <=> trans-2,3-Dihydroxycinnamate + H2O + NAD+ (R06787, EC 1.14.13.127). Catalysed by 3-(3-hydroxy-phenyl)propionate hydroxylase: BJN34_26025, BJN34_29590.
5. trans-2,3-Dihydroxycinnamate <=> 2-Hydroxy-6-ketononatrienedioate. Reaction R06788. No gene is listed for this step.
6. 2-Hydroxy-6-ketononatrienedioate <=> 2-Hydroxy-2,4-pentadienoate. Reaction R06789. No gene is listed for this step.
7. 2-Hydroxy-2,4-pentadienoate <=> 4-Hydroxy-2-oxopentanoate. Reaction R02601 (BJN34_26410, BJN34_30960), as in step 5 of module M00569.
8. 4-Hydroxy-2-oxopentanoate <=> Acetaldehyde. Reaction R00750 (BJN34_09355, BJN34_26430, BJN34_24650), as in step 6 of module M00569.
9. Acetaldehyde <=> Acetyl-CoA. Reaction R00228 (BJN34_09350, BJN34_26425, BJN34_24655), as in step 7 of module M00569.

[Purine degradation, xanthine => urea (module M00546, partly present)]
1. Xanthine <=> Urate. Reaction R02103 (BJN34_18055, BJN34_05360, BJN34_05355), as in step 7 of module M00958.
2. Urate <=> 5-Hydroxyisourate. Urate + NADH + H+ + Oxygen <=> 5-Hydroxyisourate + NAD+ + H2O (R09514, EC 1.14.13.113). Catalysed by FAD-dependent urate hydroxylase: BJN34_08065.
3. 5-Hydroxyisourate <=> 5-Hydroxy-2-oxo-4-ureido-2,5-dihydro-1H-imidazole-5-carboxylate. 5-Hydroxyisourate + H2O <=> 5-Hydroxy-2-oxo-4-ureido-2,5-dihydro-1H-imidazole-5-carboxylate (R06601, EC 3.5.2.17). Catalysed by 5-hydroxyisourate hydrolase: BJN34_05310, BJN34_26160, BJN34_26165.
4. 5-Hydroxy-2-oxo-4-ureido-2,5-dihydro-1H-imidazole-5-carboxylate <=> (S)-Allantoin. 5-Hydroxy-2-oxo-4-ureido-2,5-dihydro-1H-imidazole-5-carboxylate <=> (S)-Allantoin + CO2 (R06604, EC 4.1.1.97). Catalysed by 2-oxo-4-hydroxy-4-carboxy-5-ureidoimidazoline decarboxylase: BJN34_05290, BJN34_26180.
5. (S)-Allantoin <=> Allantoate. (S)-Allantoin + H2O <=> Allantoate (R02425, EC 3.5.2.5). Catalysed by allantoinase: BJN34_05295.
6. Allantoate <=> Urea. Reaction R02422. No gene is listed for this step.

[Pyrimidine degradation, uracil => beta-alanine, thymine => 3-aminoisobutanoate (module M00046, partly present)]
1. Uracil <=> 5,6-Dihydrouracil. Reaction R00978 or R00977. No gene is listed for this step.
2. 5,6-Dihydrouracil <=> 3-Ureidopropionate. 5,6-Dihydrouracil + H2O <=> 3-Ureidopropionate (R02269, EC 3.5.2.2). Catalysed by dihydropyrimidinase: BJN34_16430.
3. 3-Ureidopropionate <=> beta-Alanine. 3-Ureidopropionate + H2O <=> beta-Alanine + CO2 + Ammonia (R00905, EC 3.5.1.6). Catalysed by beta-ureidopropionase / N-carbamoyl-L-amino-acid hydrolase: BJN34_07420, BJN34_07515, BJN34_32710.
4. New starting compound: Thymine <=> (R)-5,6-Dihydrothymine. Reaction R01415 or R11026. No gene is listed for this step.
5. (R)-5,6-Dihydrothymine <=> (R)-3-Ureidoisobutyrate. (R)-5,6-Dihydrothymine + H2O <=> (R)-3-Ureidoisobutyrate (R03055, EC 3.5.2.2). Catalysed by dihydropyrimidinase: BJN34_16430.
6. (R)-3-Ureidoisobutyrate <=> (R)-3-Amino-2-methylpropanoate. (R)-3-Ureidoisobutyrate + H2O <=> (R)-3-Amino-2-methylpropanoate + CO2 + Ammonia (R04666, EC 3.5.1.6). Catalysed by beta-ureidopropionase / N-carbamoyl-L-amino-acid hydrolase: BJN34_07420, BJN34_07515, BJN34_32710.

[Glucuronate degradation, glucuronate => pyruvate + glyceraldehyde-3P (module M00061, partly present)]
1. D-Glucuronate <=> D-Fructuronate. Reaction R01482. No gene is listed for this step.
2. D-Fructuronate <=> D-Mannonate. D-Mannonate + NAD+ <=> D-Fructuronate + NADH + H+ (R02454, EC 1.1.1.57). Catalysed by fructuronate reductase: BJN34_10230.
3. D-Mannonate <=> 2-Dehydro-3-deoxy-D-gluconate. D-Mannonate <=> 2-Dehydro-3-deoxy-D-gluconate + H2O (R05606, EC 4.2.1.8). Catalysed by mannonate dehydratase: BJN34_10220.
4. 2-Dehydro-3-deoxy-D-gluconate <=> 2-Dehydro-3-deoxy-6-phospho-D-gluconate. ATP + 2-Dehydro-3-deoxy-D-gluconate <=> ADP + 2-Dehydro-3-deoxy-6-phospho-D-gluconate (R01541, EC 2.7.1.45). Catalysed by 2-dehydro-3-deoxygluconokinase: BJN34_27705.
5. 2-Dehydro-3-deoxy-6-phospho-D-gluconate <=> Pyruvate + D-Glyceraldehyde 3-phosphate. Reaction R05605 (BJN34_27710), as in step 4 of module M00008.

[Benzoate degradation, cyclohexanecarboxylic acid =>pimeloyl-CoA (module M00540, partly present)]
1. Cyclohexane-1-carboxylate <=> Cyclohexane-1-carbonyl-CoA. Cyclohexane-1-carboxylate + CoA + ATP <=> Cyclohexane-1-carbonyl-CoA + AMP + Diphosphate (R05620, EC 6.2.1.-). Catalysed by cyclohexanecarboxylate-CoA ligase: BJN34_30040.
2. Cyclohexane-1-carbonyl-CoA <=> Cyclohex-1-ene-1-carbonyl-CoA. Cyclohexane-1-carbonyl-CoA + Acceptor <=> Cyclohex-1-ene-1-carbonyl-CoA + Reduced acceptor (R05619, EC 1.3.-.-). Catalysed by cyclohexanecarboxyl-CoA dehydrogenase: BJN34_30045.
3. Cyclohex-1-ene-1-carbonyl-CoA <=> 2-Hydroxycyclohexane-1-carbonyl-CoA. Reaction R05600. No gene is listed for this step.
4. 2-Hydroxycyclohexane-1-carbonyl-CoA <=> 2-Oxocyclohexane-1-carbonyl-CoA. 2-Hydroxycyclohexane-1-carbonyl-CoA + NAD+ <=> 2-Oxocyclohexane-1-carbonyl-CoA + NADH + H+ (R05582, EC 1.1.1.-). Catalysed by 2-hydroxycyclohexanecarboxyl-CoA dehydrogenase: BJN34_28410, BJN34_30055.
5. 2-Oxocyclohexane-1-carbonyl-CoA <=> Pimeloyl-CoA. 2-Oxocyclohexane-1-carbonyl-CoA + H2O <=> Pimeloyl-CoA (R05592, EC 3.1.2.-). Catalysed by 2-ketocyclohexanecarboxyl-CoA hydrolase: BJN34_30050.

[Trehalose biosynthesis, D-glucose-1P => trehalose (module M00565, partly present)]
1. D-Glucose 1-phosphate <=> ADP-glucose. Reaction R00948. No gene is listed for this step.
2. ADP-glucose <=> Amylose. Reaction R02421. No gene is listed for this step.
3. Amylose <=> Starch (R02110, EC 2.4.1.18). Catalysed by 1,4-alpha-glucan branching enzyme: BJN34_29625.
4. Starch <=> Maltodextrin. Starch + n H2O <=> (n+1) Maltodextrin (R11261, EC 3.2.1.68). Catalysed by isoamylase: BJN34_29630.
5. Maltodextrin <=> 1-alpha-D-[(1->4)-alpha-D-Glucosyl](n-1)-alpha-D-glucopyranoside (R01824, EC 5.4.99.15). Catalysed by (1->4)-alpha-D-glucan 1-alpha-D-glucosylmutase: BJN34_29650.
6. 1-alpha-D-[(1->4)-alpha-D-Glucosyl](n-1)-alpha-D-glucopyranoside <=> alpha,alpha-Trehalose. 1-alpha-D-[(1->4)-alpha-D-Glucosyl](n-1)-alpha-D-glucopyranoside + H2O <=> alpha,alpha-Trehalose + Maltodextrin (R11256, EC 3.2.1.141). Catalysed by maltooligosyltrehalose trehalohydrolase: BJN34_29645.

[Ketone body biosynthesis, acetyl-CoA => acetoacetate/3-hydroxybutyrate/acetone (module M00088, partly present)]
1. Acetyl-CoA <=> Acetoacetyl-CoA. Reaction R00238 (BJN34_00765, BJN34_06590, BJN34_07305, BJN34_07335, BJN34_07715, BJN34_09035, BJN34_12385, BJN34_12415, BJN34_12585, BJN34_12660, BJN34_23005, BJN34_25000, BJN34_30655, BJN34_30675, BJN34_31195, BJN34_32895, BJN34_35580, BJN34_36425, BJN34_02835, BJN34_10010), as in step 28 of module M00087.
2. Acetoacetyl-CoA + Acetyl-CoA <=> (S)-3-Hydroxy-3-methylglutaryl-CoA. Reaction R01978. No gene is listed for this step.
3. (S)-3-Hydroxy-3-methylglutaryl-CoA <=> Acetoacetate + Acetyl-CoA. Reaction R01360 (BJN34_00850, BJN34_08275, BJN34_12165, BJN34_26870, BJN34_34685), as in step 8 of module M00036.
4. Acetoacetate <=> (R)-3-Hydroxybutanoate. (R)-3-Hydroxybutanoate + NAD+ <=> Acetoacetate + NADH + H+ (R01361, EC 1.1.1.30). Catalysed by 3-hydroxybutyrate dehydrogenase: BJN34_06810, BJN34_28435.
5. From the product of step 3: Acetoacetate <=> Acetone. Acetoacetate <=> Acetone + CO2 (R01366, EC 4.1.1.4). Catalysed by acetoacetate decarboxylase: BJN34_28440.

[Pyrimidine degradation, uracil => 3-hydroxypropanoate (module M00939, partly present)]
1. Uracil <=> (Z)-3-Ureidoacrylate peracid. Uracil + Reduced FMN + Oxygen <=> (Z)-3-Ureidoacrylate peracid + FMN (R09936, EC 1.14.99.46). Catalysed by pyrimidine oxygenase: BJN34_36115.
2. (Z)-3-Ureidoacrylate peracid <=> (Z)-3-Peroxyaminoacrylate. Reaction R09947. No gene is listed for this step.
3. (Z)-3-Peroxyaminoacrylate <=> Aminoacrylate (R09982). Catalysed by aminoacrylate peracid reductase: BJN34_15090.
4. Aminoacrylate <=> 3-Oxopropanoate. Aminoacrylate + H2O <=> 3-Oxopropanoate + Ammonia (R09983, EC 3.5.1.-). Catalysed by aminoacrylate hydrolase: BJN34_23205.
5. 3-Oxopropanoate <=> 3-Hydroxypropanoate. 3-Hydroxypropanoate + NADP+ <=> 3-Oxopropanoate + NADPH + H+ (R09289, EC 1.1.1.-). Catalysed by 3-hydroxypropanoate dehydrogenase: BJN34_06025, BJN34_26285.

[Methionine degradation (module M00035, partly present)]
1. L-Methionine <=> S-Adenosyl-L-methionine. Orthophosphate + Diphosphate + S-Adenosyl-L-methionine <=> ATP + L-Methionine + H2O (R00177, EC 2.5.1.6). Catalysed by S-adenosylmethionine synthetase: BJN34_01060.
2. S-Adenosyl-L-methionine <=> S-Adenosyl-L-homocysteine. S-Adenosyl-L-methionine + DNA cytosine <=> S-Adenosyl-L-homocysteine + 5-Methylcytosine in DNA (R04858, EC 2.1.1.37). Catalysed by DNA (cytosine-5)-methyltransferase 1: BJN34_12985.
3. S-Adenosyl-L-homocysteine <=> L-Homocysteine. S-Adenosyl-L-homocysteine + H2O <=> Adenosine + L-Homocysteine (R00192, EC 3.13.2.1). Catalysed by adenosylhomocysteinase: BJN34_01125.
4. L-Serine + L-Homocysteine <=> L-Cystathionine. Reaction R01290. No gene is listed for this step.

[CMP-KDO biosynthesis, ribulose-5P => CMP-KDO (module M00063, partly present)]
1. D-Ribulose 5-phosphate <=> D-Arabinose 5-phosphate. D-Arabinose 5-phosphate <=> D-Ribulose 5-phosphate (R01530, EC 5.3.1.13). Catalysed by arabinose-5-phosphate isomerase: BJN34_02405.
2. D-Arabinose 5-phosphate <=> 3-Deoxy-D-manno-octulosonate 8-phosphate. 3-Deoxy-D-manno-octulosonate 8-phosphate + Orthophosphate <=> Phosphoenolpyruvate + D-Arabinose 5-phosphate + H2O (R03254, EC 2.5.1.55). Catalysed by 2-dehydro-3-deoxyphosphooctonate aldolase (KDO 8-P synthase): BJN34_06250.
3. 3-Deoxy-D-manno-octulosonate 8-phosphate <=> 3-Deoxy-D-manno-octulosonate. Reaction R03350. No gene is listed for this step.
4. 3-Deoxy-D-manno-octulosonate <=> CMP-3-deoxy-D-manno-octulosonate. CTP + 3-Deoxy-D-manno-octulosonate <=> Diphosphate + CMP-3-deoxy-D-manno-octulosonate (R03351, EC 2.7.7.38). Catalysed by 3-deoxy-manno-octulosonate cytidylyltransferase (CMP-KDO synthetase): BJN34_03615.

[C1-unit interconversion, prokaryotes (module M00140, partly present)]
1. Tetrahydrofolate <=> 5,10-Methylenetetrahydrofolate. Reaction R00945 (glyA), as in step 6 of module M00532.
2. 5,10-Methylenetetrahydrofolate <=> 5,10-Methenyltetrahydrofolate. 5,10-Methylenetetrahydrofolate + NADP+ <=> 5,10-Methenyltetrahydrofolate + NADPH (R01220, EC 1.5.1.5). Catalysed by methylenetetrahydrofolate dehydrogenase (NADP+) / methenyltetrahydrofolate cyclohydrolase: BJN34_06985.
3. 5,10-Methenyltetrahydrofolate <=> 10-Formyltetrahydrofolate. 5,10-Methenyltetrahydrofolate + H2O <=> 10-Formyltetrahydrofolate + H+ (R01655, EC 3.5.4.9). Catalysed by methylenetetrahydrofolate dehydrogenase (NADP+) / methenyltetrahydrofolate cyclohydrolase: BJN34_06985.
4. 10-Formyltetrahydrofolate <=> Tetrahydrofolate. Reaction R00943. No gene is listed for this step.

[Assimilatory sulfate reduction, sulfate => H2S (module M00176, partly present)]
1. Sulfate <=> Adenylyl sulfate. ATP + Sulfate <=> Diphosphate + Adenylyl sulfate (R00529, EC 2.7.7.4). Catalysed by sulfate adenylyltransferase subunit 1: BJN34_16010; sulfate adenylyltransferase subunit 2: BJN34_16015.
2. Adenylyl sulfate <=> 3'-Phosphoadenylyl sulfate. Reaction R00509. No gene is listed for this step.
3. 3'-Phosphoadenylyl sulfate <=> Sulfite. Thioredoxin + 3'-Phosphoadenylyl sulfate <=> Thioredoxin disulfide + Sulfite + Adenosine 3',5'-bisphosphate (R02021, EC 1.8.4.8). Catalysed by phosphoadenosine phosphosulfate reductase: BJN34_16020.
4. Sulfite <=> Hydrogen sulfide. Hydrogen sulfide + 3 NADP+ + 3 H2O <=> Sulfite + 3 NADPH + 3 H+ (R00858, EC 1.8.1.2). Catalysed by sulfite reductase (NADPH) flavoprotein alpha-component: BJN34_34760; sulfite reductase (NADPH) hemoprotein beta-component: BJN34_08350, BJN34_16030.

[Isoleucine biosynthesis, pyruvate => 2-oxobutanoate (module M00535, partly present)]
1. Pyruvate <=> (R)-2-Methylmalate. Reaction R07399. No gene is listed for this step.
2. (R)-2-Methylmalate <=> 2-Methylmaleate. (R)-2-Methylmalate <=> 2-Methylmaleate + H2O (R03896, EC 4.2.1.35). Catalysed by 3-isopropylmalate/(R)-2-methylmalate dehydratase large subunit: BJN34_14045, BJN34_20325, BJN34_23355, BJN34_26705, BJN34_30375, BJN34_33795; 3-isopropylmalate/(R)-2-methylmalate dehydratase small subunit: BJN34_14035, BJN34_20320, BJN34_23350, BJN34_26710, BJN34_30380, BJN34_33800.
3. 2-Methylmaleate <=> D-erythro-3-Methylmalate. 2-Methylmaleate + H2O <=> D-erythro-3-Methylmalate (R03898, EC 4.2.1.35). Catalysed by 3-isopropylmalate/(R)-2-methylmalate dehydratase large subunit: BJN34_14045, BJN34_20325, BJN34_23355, BJN34_26705, BJN34_30375, BJN34_33795; 3-isopropylmalate/(R)-2-methylmalate dehydratase small subunit: BJN34_14035, BJN34_20320, BJN34_23350, BJN34_26710, BJN34_30380, BJN34_33800.
4. D-erythro-3-Methylmalate <=> 2-Oxobutanoate. 2-Oxobutanoate + CO2 + NADH + H+ <=> D-erythro-3-Methylmalate + NAD+ (R00994, EC 1.1.1.85). Catalysed by 3-isopropylmalate dehydrogenase: BJN34_14030.

[Und-P-alpha-L-Ara4N biosynthesis, UDP-Glc => UDP-L-Ara4FN => Und-P-alpha-L-Ara4N (module M00761, partly present)]
1. UDP-glucose <=> UDP-glucuronate. UDP-glucose + H2O + 2 NAD+ <=> UDP-glucuronate + 2 NADH + 2 H+ (R00286, EC 1.1.1.22). Catalysed by UDPglucose 6-dehydrogenase: BJN34_04515.
2. UDP-glucuronate <=> UDP-L-Ara4O. Reaction R07658. No gene is listed for this step.
3. UDP-L-Ara4O <=> UDP-L-Ara4N. Reaction R07659. No gene is listed for this step.
4. UDP-L-Ara4N <=> UDP-L-Ara4FN. Reaction R07660. No gene is listed for this step.
5. UDP-L-Ara4FN <=> Undecaprenyl phosphate alpha-L-Ara4FN. UDP-L-Ara4FN + di-trans,poly-cis-Undecaprenyl phosphate <=> Undecaprenyl phosphate alpha-L-Ara4FN + UDP (R07661, EC 2.4.2.53). Catalysed by undecaprenyl-phosphate 4-deoxy-4-formamido-L-arabinose transferase: BJN34_29860.
6. Undecaprenyl phosphate alpha-L-Ara4FN <=> Undecaprenyl phosphate alpha-L-Ara4N. Undecaprenyl phosphate alpha-L-Ara4FN + H2O <=> Undecaprenyl phosphate alpha-L-Ara4N + Formate (R07662, EC 3.5.1.-). Catalysed by undecaprenyl phosphate-alpha-L-ara4FN deformylase: BJN34_29875.

[Toluene degradation, toluene => benzoate (module M00538, partly present)]
1. Toluene <=> Benzyl alcohol. Benzyl alcohol + 2 Oxidized ferredoxin + H2O <=> Toluene + Oxygen + 2 Reduced ferredoxin + 2 H+ (R02550, EC 1.14.15.26, 1.14.13.-). Catalysed by toluene monooxygenase system ferredoxin subunit: BJN34_22335; toluene monooxygenase electron transfer component: BJN34_09360, BJN34_22330.
2. Benzyl alcohol <=> Benzaldehyde. Benzyl alcohol + NAD+ <=> Benzaldehyde + NADH + H+ (R01763, EC 1.1.1.90). Catalysed by aryl-alcohol dehydrogenase: BJN34_31480.
3. Benzaldehyde <=> Benzoate. Benzaldehyde + NAD+ + H2O <=> Benzoate + NADH + H+ (R01419, EC 1.2.1.28). Catalysed by benzaldehyde dehydrogenase (NAD): BJN34_05890.

[Thiamine salvage pathway, HMP/HET => TMP (module M00899, partly present)]
1. 5-(2-Hydroxyethyl)-4-methylthiazole <=> 4-Methyl-5-(2-phosphooxyethyl)thiazole. Reaction R04448. No gene is listed for this step.
2. New starting compound: 4-Amino-5-hydroxymethyl-2-methylpyrimidine <=> 4-Amino-2-methyl-5-(phosphooxymethyl)pyrimidine. ATP + 4-Amino-5-hydroxymethyl-2-methylpyrimidine <=> ADP + 4-Amino-2-methyl-5-(phosphooxymethyl)pyrimidine (R03471, EC 2.7.1.49). Catalysed by hydroxymethylpyrimidine/phosphomethylpyrimidine kinase: BJN34_01120.
3. 4-Amino-2-methyl-5-(phosphooxymethyl)pyrimidine <=> 4-Amino-5-hydroxymethyl-2-methylpyrimidine diphosphate. Reaction R04509 (BJN34_01120), as in step 7 of module M00895.
4. 4-Amino-5-hydroxymethyl-2-methylpyrimidine diphosphate + 4-Methyl-5-(2-phosphooxyethyl)thiazole <=> Thiamin monophosphate. 4-Amino-5-hydroxymethyl-2-methylpyrimidine diphosphate + 4-Methyl-5-(2-phosphooxyethyl)thiazole <=> Diphosphate + Thiamin monophosphate (R03223, EC 2.5.1.3). Catalysed by thiamine-phosphate pyrophosphorylase: BJN34_01105.

[C10-C20 isoprenoid biosynthesis, bacteria (module M00364, partly present)]
1. Dimethylallyl diphosphate + Isopentenyl diphosphate <=> Geranyl diphosphate. Dimethylallyl diphosphate + Isopentenyl diphosphate <=> Diphosphate + Geranyl diphosphate (R01658, EC 2.5.1.1). Catalysed by farnesyl diphosphate synthase: BJN34_14725.
2. Geranyl diphosphate + Isopentenyl diphosphate <=> trans,trans-Farnesyl diphosphate. Geranyl diphosphate + Isopentenyl diphosphate <=> Diphosphate + trans,trans-Farnesyl diphosphate (R02003, EC 2.5.1.10). Catalysed by farnesyl diphosphate synthase: BJN34_14725.
3. trans,trans-Farnesyl diphosphate + Isopentenyl diphosphate <=> Geranylgeranyl diphosphate. Reaction R02061. No gene is listed for this step.

[Polyamine biosynthesis, arginine => agmatine => putrescine => spermidine (module M00133, partly present)]
1. L-Arginine <=> Agmatine. L-Arginine <=> Agmatine + CO2 (R00566, EC 4.1.1.19). Catalysed by arginine decarboxylase: BJN34_15680.
2. Agmatine <=> Putrescine. Reaction R01157. No gene is listed for this step.
3. New starting compound: S-Adenosyl-L-methionine <=> S-Adenosylmethioninamine. Reaction R00178. No gene is listed for this step.
4. S-Adenosylmethioninamine + Putrescine <=> Spermidine. S-Adenosylmethioninamine + Putrescine <=> 5'-Methylthioadenosine + Spermidine (R01920, EC 2.5.1.16). Catalysed by spermidine synthase: BJN34_14155, BJN34_14175.

[GABA biosynthesis, eukaryotes, putrescine => GABA (module M00135, partly present)]
1. Putrescine <=> N-Acetylputrescine. Reaction R01156. No gene is listed for this step.
2. N-Acetylputrescine <=> N4-Acetylaminobutanal. N-Acetylputrescine + H2O + Oxygen <=> N4-Acetylaminobutanal + Ammonia + Hydrogen peroxide (R04025, EC 1.4.3.4). Catalysed by monoamine oxidase: BJN34_13275, BJN34_13320.
3. N4-Acetylaminobutanal <=> 4-Acetamidobutanoate. N4-Acetylaminobutanal + NAD+ + H2O <=> 4-Acetamidobutanoate + NADH + H+ (R05050, EC 1.2.1.3). Catalysed by aldehyde dehydrogenase (NAD+): BJN34_04215, BJN34_10135, BJN34_16080, BJN34_20190, BJN34_29530, BJN34_31670, BJN34_32995, BJN34_35430, BJN34_35700, BJN34_35750, BJN34_35755, BJN34_36030.
4. 4-Acetamidobutanoate <=> 4-Aminobutanoate. Reaction R01987. No gene is listed for this step.

[Galactose degradation, Leloir pathway, galactose => alpha-D-glucose-1P (module M00632, partly present)]
1. D-Galactose <=> alpha-D-Galactose (R10619, EC 5.1.3.3). Catalysed by aldose 1-epimerase: BJN34_30805.
2. alpha-D-Galactose <=> alpha-D-Galactose 1-phosphate. Reaction R01092. No gene is listed for this step.
3. alpha-D-Galactose 1-phosphate + UDP-glucose <=> UDP-alpha-D-galactose + D-Glucose 1-phosphate. Reaction R00955. No gene is listed for this step.
4. UDP-alpha-D-galactose <=> UDP-glucose. UDP-glucose <=> UDP-alpha-D-galactose (R00291, EC 5.1.3.2). Catalysed by UDP-glucose 4-epimerase: BJN34_21790.

[Glycogen degradation, glycogen => glucose-6P (module M00855, partly present)]
1. Starch <=> D-Glucose 1-phosphate. Starch + Orthophosphate <=> Amylose + D-Glucose 1-phosphate (R02111, EC 2.4.1.1). Catalysed by glycogen phosphorylase: BJN34_29640; 4-alpha-glucanotransferase: BJN34_29635.
2. D-Glucose 1-phosphate <=> D-Glucose 6-phosphate (R08639, EC 5.4.2.2). Catalysed by phosphomannomutase / phosphoglucomutase: BJN34_15485.

[GDP-DDmanHep biosynthesis, sedoheptulose-7P => GDP-DDmanHep (module M01028, partly present)]
1. Sedoheptulose 7-phosphate <=> D-glycero-alpha-D-manno-Heptose 7-phosphate (R09769, EC 5.3.1.28). Catalysed by D-sedoheptulose 7-phosphate isomerase: BJN34_19105.
2. D-glycero-alpha-D-manno-Heptose 7-phosphate <=> D-glycero-alpha-D-manno-Heptose 1,7-bisphosphate. Reaction R09770. No gene is listed for this step.
3. D-glycero-alpha-D-manno-Heptose 1,7-bisphosphate <=> D-glycero-alpha-D-manno-Heptose 1-phosphate. D-glycero-alpha-D-manno-Heptose 1,7-bisphosphate + H2O <=> D-glycero-alpha-D-manno-Heptose 1-phosphate + Orthophosphate (R09771, EC 3.1.3.83). Catalysed by D-glycero-D-manno-heptose 1,7-bisphosphate phosphatase: BJN34_03180.
4. D-glycero-alpha-D-manno-Heptose 1-phosphate <=> GDP-D-glycero-alpha-D-manno-heptose. Reaction R09772. No gene is listed for this step.

[Dimethylsulfoniopropionate (DMSP) degradation, demethylation pathway, DMSP => methanethiol (module M00990, partly present)]
1. S,S-Dimethyl-beta-propiothetin <=> 3-(Methylthio)propanoate. Reaction R10333. No gene is listed for this step.
2. 3-(Methylthio)propanoate <=> 3-(Methylthio)propanoyl-CoA. ATP + 3-(Methylthio)propanoate + CoA <=> AMP + Diphosphate + 3-(Methylthio)propanoyl-CoA (R10820, EC 6.2.1.44). Catalysed by 3-(methylthio)propionyl---CoA ligase: BJN34_07670, BJN34_08455, BJN34_22255, BJN34_27405, BJN34_36025, BJN34_36175.
3. 3-(Methylthio)propanoyl-CoA <=> 3-(Methylthio)acryloyl-CoA. 3-(Methylthio)propanoyl-CoA + Acceptor <=> 3-(Methylthio)acryloyl-CoA + Reduced acceptor (R11130, EC 1.3.99.41). Catalysed by 3-(methylsulfanyl)propanoyl-CoA dehydrogenase: BJN34_02825, BJN34_04605.
4. 3-(Methylthio)acryloyl-CoA <=> Methanethiol + Acetaldehyde. Reaction R10936. No gene is listed for this step.

[Further reactions]
(25R)-3alpha,7alpha,12alpha-Trihydroxy-5beta-cholestan-26-oyl-CoA <=> (25S)-3alpha,7alpha,12alpha-Trihydroxy-5beta-cholestan-26-oyl-CoA (R08734, EC 5.1.99.4). Catalysed by alpha-methylacyl-CoA racemase: BJN34_03250, BJN34_06570, BJN34_12450, BJN34_12515, BJN34_12545, BJN34_23870, BJN34_26600, BJN34_28350, BJN34_31225, BJN34_32910.
(25R)-3alpha,7alpha-Dihydroxy-5beta-cholestanoyl-CoA <=> (25S)-3alpha,7alpha-Dihydroxy-5beta-cholestanoyl-CoA (R08739, EC 5.1.99.4). Catalysed by alpha-methylacyl-CoA racemase: BJN34_03250, BJN34_06570, BJN34_12450, BJN34_12515, BJN34_12545, BJN34_23870, BJN34_26600, BJN34_28350, BJN34_31225, BJN34_32910.
3-Hydroxypropionyl-CoA <=> Propenoyl-CoA. 3-Hydroxypropionyl-CoA <=> Propenoyl-CoA + H2O (R03045, EC 4.2.1.17). Catalysed by enoyl-CoA hydratase: BJN34_17710, BJN34_31105.
Propenoyl-CoA <=> Propanoyl-CoA. Propanoyl-CoA + NADP+ <=> Propenoyl-CoA + NADPH + H+ (R00919, EC 1.3.1.-). Catalysed by acrylyl-CoA reductase (NADPH): BJN34_17825.
Propanoyl-CoA <=> (S)-Methylmalonyl-CoA. ATP + Propanoyl-CoA + HCO3- <=> ADP + Orthophosphate + (S)-Methylmalonyl-CoA (R01859, EC 6.4.1.3). Catalysed by acetyl-CoA/propionyl-CoA/long-chain acyl-CoA carboxylase, biotin carboxylase, biotin carboxyl carrier protein: BJN34_08545.
(R)-Methylmalonyl-CoA <=> Succinyl-CoA (R00833, EC 5.4.99.2). Catalysed by methylmalonyl-CoA mutase: BJN34_28695; methylmalonyl-CoA mutase, N-terminal domain: BJN34_31705; methylmalonyl-CoA mutase, C-terminal domain: BJN34_31700.
3-Methylfumaryl-CoA <=> (3S)-Citramalyl-CoA. 3-Methylfumaryl-CoA + H2O <=> (3S)-Citramalyl-CoA (R09282, EC 4.2.1.153). Catalysed by 3-methylfumaryl-CoA hydratase: BJN34_24690.
trans,trans-Farnesyl diphosphate <=> Presqualene diphosphate. 2 trans,trans-Farnesyl diphosphate <=> Diphosphate + Presqualene diphosphate (R00702, EC 2.5.1.21). Catalysed by farnesyl-diphosphate farnesyltransferase: BJN34_21065.
Presqualene diphosphate <=> Squalene. Presqualene diphosphate + NADPH + H+ <=> Diphosphate + Squalene + NADP+ (R02872, EC 2.5.1.21). Catalysed by farnesyl-diphosphate farnesyltransferase: BJN34_21065.
3-Oxo-OPC8-CoA <=> OPC6-CoA. OPC6-CoA + Acetyl-CoA <=> CoA + 3-Oxo-OPC8-CoA (R07891, EC 2.3.1.16). Catalysed by acetyl-CoA acyltransferase: BJN34_07715, BJN34_25000, BJN34_30655, BJN34_30675, BJN34_02835, BJN34_10010.
3-Oxo-OPC6-CoA <=> OPC4-CoA. OPC4-CoA + Acetyl-CoA <=> CoA + 3-Oxo-OPC6-CoA (R07895, EC 2.3.1.16). Catalysed by acetyl-CoA acyltransferase: BJN34_07715, BJN34_25000, BJN34_30655, BJN34_30675, BJN34_02835, BJN34_10010.
3-Oxo-OPC4-CoA <=> (+)-7-Isojasmonic acid CoA. (+)-7-Isojasmonic acid CoA + Acetyl-CoA <=> CoA + 3-Oxo-OPC4-CoA (R07899, EC 2.3.1.16). Catalysed by acetyl-CoA acyltransferase: BJN34_07715, BJN34_25000, BJN34_30655, BJN34_30675, BJN34_02835, BJN34_10010.
Acetoacetyl-CoA <=> (R)-3-Hydroxybutanoyl-CoA. (R)-3-Hydroxybutanoyl-CoA + NADP+ <=> Acetoacetyl-CoA + NADPH + H+ (R01977, EC 1.1.1.36). Catalysed by acetoacetyl-CoA reductase: BJN34_07310, BJN34_11080.
(R)-3-Hydroxybutanoyl-CoA <=> Crotonoyl-CoA. (R)-3-Hydroxybutanoyl-CoA <=> Crotonoyl-CoA + H2O (R03027, EC 4.2.1.55). Catalysed by 3-hydroxybutyryl-CoA dehydratase: BJN34_36195.
5'-Methylthioadenosine <=> 5-Methylthio-D-ribose. 5'-Methylthioadenosine + H2O <=> Adenine + 5-Methylthio-D-ribose (R01401, EC 3.2.2.9). Catalysed by adenosylhomocysteine nucleosidase: BJN34_17870.
5'-Methylthioadenosine <=> S-Methyl-5-thio-D-ribose 1-phosphate. 5'-Methylthioadenosine + Orthophosphate <=> Adenine + S-Methyl-5-thio-D-ribose 1-phosphate (R01402, EC 2.4.2.28). Catalysed by purine-nucleoside/S-methyl-5'-thioadenosine phosphorylase / adenosine deaminase: BJN34_07290.
4-Methylthio-2-oxobutanoic acid <=> L-Methionine. 4-Methylthio-2-oxobutanoic acid + L-Glutamate <=> L-Methionine + 2-Oxoglutarate (R07396, EC 2.6.1.57). Catalysed by aromatic-amino-acid transaminase: BJN34_06075, BJN34_27065.
Uroporphyrinogen III <=> Precorrin 2. 2 S-Adenosyl-L-methionine + Uroporphyrinogen III <=> 2 S-Adenosyl-L-homocysteine + Precorrin 2 (R03194, EC 2.1.1.107). Catalysed by uroporphyrin-III C-methyltransferase: BJN34_16005; uroporphyrinogen III methyltransferase / synthase: BJN34_15625.
Sirohydrochlorin <=> Cobalt-sirohydrochlorin. Sirohydrochlorin + Cobalt ion <=> Cobalt-sirohydrochlorin + 2 H+ (R05807, EC 4.99.1.3). Catalysed by sirohydrochlorin cobaltochelatase: BJN34_16000.
Geranylgeranyl diphosphate <=> Prephytoene diphosphate. 2 Geranylgeranyl diphosphate <=> Diphosphate + Prephytoene diphosphate (R02065, EC 2.5.1.32). Catalysed by 15-cis-phytoene synthase: BJN34_07425.
Prephytoene diphosphate <=> 15-cis-Phytoene. Prephytoene diphosphate <=> Diphosphate + 15-cis-Phytoene (R04218, EC 2.5.1.32). Catalysed by 15-cis-phytoene synthase: BJN34_07425.
trans-Anhydromevalonate 5-phosphate <=> Isopentenyl phosphate. trans-Anhydromevalonate 5-phosphate <=> Isopentenyl phosphate + CO2 (R12895, EC 4.1.1.126). Catalysed by flavin prenyltransferase: BJN34_17905.
Phosphoenolpyruvate <=> Pyruvate. ATP + Pyruvate <=> ADP + Phosphoenolpyruvate (R00200, EC 2.7.1.40). Catalysed by pyruvate kinase: BJN34_03420, BJN34_10910, BJN34_19245, BJN34_31365.
5-Methylphenazine-1-carboxylate <=> Pyocyanine. 5-Methylphenazine-1-carboxylate + NADH + Oxygen <=> Pyocyanine + NAD+ + CO2 + H2O (R11346, EC 1.14.13.218). Catalysed by 5-methylphenazine-1-carboxylate 1-monooxygenase: BJN34_03480.
5-Oxopentanoate <=> Glutarate. 5-Oxopentanoate + NAD+ + H2O <=> Glutarate + NADH + H+ (R02401, EC 1.2.1.20). Catalysed by succinate-semialdehyde dehydrogenase / glutarate-semialdehyde dehydrogenase: gabD2, BJN34_29545, BJN34_32645, gabD, BJN34_35690.
Glutarate + 2-Oxoglutarate <=> (S)-2-Hydroxyglutarate + Succinate. Glutarate + 2-Oxoglutarate + Oxygen <=> (S)-2-Hydroxyglutarate + Succinate + CO2 (R12216, EC 1.14.11.64). Catalysed by glutarate dioxygenase: BJN34_08410.
Glutarate <=> Glutaryl-CoA. Glutarate + Succinyl-CoA <=> Glutaryl-CoA + Succinate (R13035, EC 2.8.3.-). Catalysed by glutaryl-CoA transferase: BJN34_09995, BJN34_14910, BJN34_31200.
Glutaryl-CoA <=> Crotonoyl-CoA. Glutaryl-CoA + Electron-transferring flavoprotein <=> Crotonoyl-CoA + Reduced electron-transferring flavoprotein + CO2 (R02488, EC 1.3.8.6). Catalysed by glutaryl-CoA dehydrogenase: BJN34_15175, BJN34_35995.
L-Lysine <=> D-Lysine (R00460, EC 5.1.1.10). Catalysed by amino-acid racemase: BJN34_25560.
D-Lysine <=> 6-Amino-2-oxohexanoate (R13034). Catalysed by D-lysine oxidase: BJN34_08790.
Delta1-Piperideine-2-carboxylate <=> L-Pipecolate. L-Pipecolate + NADP+ <=> Delta1-Piperideine-2-carboxylate + NADPH + H+ (R02203, EC 1.5.1.1). Catalysed by 1-piperideine-2-carboxylate/1-pyrroline-2-carboxylate reductase [NAD(P)H]: BJN34_19590.
L-2-Aminoadipate 6-semialdehyde <=> L-2-Aminoadipate (R13037). Catalysed by L-aminoadipate-semialdehyde dehydrogenase: BJN34_17915.
L-2-Aminoadipate <=> 2-Oxoadipate. L-2-Aminoadipate + 2-Oxoglutarate <=> 2-Oxoadipate + L-Glutamate (R01939, EC 2.6.1.39). Catalysed by 2-aminoadipate transaminase: BJN34_14235, BJN34_32265.
Hydrogenobyrinate a,c diamide <=> Cob(II)yrinate a,c diamide. Hydrogenobyrinate a,c diamide + Cobalt ion + ATP + H2O <=> Cob(II)yrinate a,c diamide + Orthophosphate + ADP + H+ (R05227, EC 6.6.1.2). Catalysed by cobaltochelatase CobS: BJN34_31980; cobaltochelatase CobT: BJN34_31975.
D-Glycerate <=> 2-Phospho-D-glycerate. D-Glycerate + ATP <=> 2-Phospho-D-glycerate + ADP (R08572, EC 2.7.1.165). Catalysed by glycerate 2-kinase: BJN34_26855, BJN34_37180; glycerate 2-kinase: BJN34_10915, BJN34_19240, BJN34_30745.
Uridine <=> alpha-D-Ribose 1-phosphate. Uridine + Orthophosphate <=> Uracil + alpha-D-Ribose 1-phosphate (R01876, EC 2.4.2.2). Catalysed by purine/pyrimidine-nucleoside phosphorylase: BJN34_16360.
